Pentose phosphate pathway in an organism or community that the file does not name
Subsystem of SRR9220435.asm1 (Gibbons-Lab/2021_microbiome_course_data), a genome-scale metabolic model of an organism or community that the file does not name. It holds 14 reactions and 14 genes.
The model file names no subsystems; reactions are grouped by the subsystem or pathway that their identifiers have in BiGG, VMH, KEGG or MetaCyc, so a group may be only a fragment of its pathway.

1. Sedoheptulose 1,7-bisphosphate D-glyceraldehyde-3-phosphate-lyase, EC 4.1.2.13
   Sedoheptulose 1,7-bisphosphate <-> Dihydroxyacetone phosphate + D-Erythrose 4-phosphate  (cytosol)
   Genes: k141_154_11
   Rhea 30167, 30168; KEGG R01829; MetaNetX MNXR99461

2. Transaldolase, EC 2.2.1.2
   Glyceraldehyde 3-phosphate + Sedoheptulose 7-phosphate <-> D-Erythrose 4-phosphate + D-Fructose 6-phosphate  (cytosol)
   Genes: k141_25_414
   Rhea 17053, 17054; KEGG R01827; MetaNetX MNXR104715

3. Transketolase, EC 2.2.1.1
   D-Erythrose 4-phosphate + D-Xylulose 5-phosphate <-> D-Fructose 6-phosphate + Glyceraldehyde 3-phosphate  (cytosol)
   Genes: k141_25_415
   Rhea 27626, 27627; KEGG R01830; MetaNetX MNXR104869

4. Transketolase, EC 2.2.1.1
   Alpha-D-Ribose 5-phosphate + D-Xylulose 5-phosphate <-> Glyceraldehyde 3-phosphate + Sedoheptulose 7-phosphate  (cytosol)
   Genes: k141_25_415
   MetaNetX MNXR104868

5. Glucose 6-phosphate dehydrogenase, EC 1.1.1.363, 1.1.1.49
   D-Glucose 6-phosphate + NADP+ <-> 6-phospho-D-glucono-1,5-lactone + H+ + NADPH  (cytosol)
   Genes: k141_25_190
   Rhea 15841, 15842; KEGG R00835; MetaNetX MNXR99907

6. 6-phosphogluconolactonase, EC 3.1.1.31
   6-phospho-D-glucono-1,5-lactone + H2O -> 6-Phospho-D-gluconate + H+  (cytosol)
   Genes: k141_25_192 or k141_59_28
   Rhea 12556, 12557; KEGG R02035; MetaNetX MNXR102539

7. 6-phosphogluconate dehydratase, EC 4.2.1.12
   6-Phospho-D-gluconate -> 2-Dehydro-3-deoxy-D-gluconate 6-phosphate + H2O  (cytosol)
   Genes: k141_25_84 or k141_77_53
   Rhea 17277, 17278; KEGG R02036; MetaNetX MNXR97898

8. 2-dehydro-3-deoxy-phosphogluconate aldolase, EC 4.1.2.14, 4.1.2.55
   2-Dehydro-3-deoxy-D-gluconate 6-phosphate -> Glyceraldehyde 3-phosphate + Pyruvate  (cytosol)
   Rhea 17089, 17090; KEGG R05605; MetaNetX MNXR97897

9. Phosphogluconate dehydrogenase, EC 1.1.1.351, 1.1.1.44
   6-Phospho-D-gluconate + NADP+ -> CO2 + NADPH + D-Ribulose 5-phosphate  (cytosol)
   Genes: k141_154_167 or k141_25_187
   Rhea 10116, 10117; KEGG R01528; MetaNetX MNXR100389

10. Ribulose 5-phosphate 3-epimerase, EC 5.1.3.1
   D-Ribulose 5-phosphate <-> D-Xylulose 5-phosphate  (cytosol)
   Genes: k141_25_457
   Rhea 13677, 13678; KEGG R01529; MetaNetX MNXR104083

11. Phosphoketolase (xylulose-5-phosphate utilizing)
   Phosphate + D-Xylulose 5-phosphate -> Acetyl phosphate + Glyceraldehyde 3-phosphate + H2O  (cytosol)
   Genes: k141_25_251

12. Ribose-5-phosphate isomerase, EC 5.3.1.6
   Alpha-D-Ribose 5-phosphate <-> D-Ribulose 5-phosphate  (cytosol)
   Genes: k141_154_335
   MetaNetX MNXR104084

13. Glucose 6 phosphate isomerase, EC 5.1.3.15, 5.3.1.9
   D-Glucose 6-phosphate <-> Beta D glucose 6 phosphate  (cytosol)
   Genes: k141_154_203
   MetaNetX MNXR99909

14. Beta-D-Glucose-6-phosphate NADP+ 1-oxoreductase, EC 1.1.1.363, 1.1.1.49
   Beta D glucose 6 phosphate + NADP+ -> 6-phospho-D-glucono-1,5-lactone + H+ + NADPH  (cytosol)
   Genes: k141_25_190
   KEGG R02736; MetaNetX MNXR99903